One subsystem of The Consensus Genome-Scale Metabolic Model of Yeast (saranicolesousa/S4WC), a genome-scale metabolic model of Saccharomyces cerevisiae S288C: 40 reactions and 3 genes.

- diglyceride (1-16:0, 2-16:1) [endoplasmic reticulum membrane] <-> diglyceride (1-16:0, 2-16:1) [Golgi membrane]. diglyceride (1-16:0, 2-16:1) transport, ER membrane-Golgi membrane, no gene assigned.
- diglyceride (1-16:1, 2-16:1) [endoplasmic reticulum membrane] <-> diglyceride (1-16:1, 2-16:1) [Golgi membrane]. diglyceride (1-16:1, 2-16:1) transport, ER membrane-Golgi membrane, no gene assigned.
- diglyceride (1-18:0, 2-16:1) [endoplasmic reticulum membrane] <-> diglyceride (1-18:0, 2-16:1) [Golgi membrane]. diglyceride (1-18:0, 2-16:1) transport, ER membrane-Golgi membrane, no gene assigned.
- diglyceride (1-18:1, 2-16:1) [endoplasmic reticulum membrane] <-> diglyceride (1-18:1, 2-16:1) [Golgi membrane]. diglyceride (1-18:1, 2-16:1) transport, ER membrane-Golgi membrane, no gene assigned.
- diglyceride (1-16:0, 2-18:1) [endoplasmic reticulum membrane] <-> diglyceride (1-16:0, 2-18:1) [Golgi membrane]. diglyceride (1-16:0, 2-18:1) transport, ER membrane-Golgi membrane, no gene assigned.
- diglyceride (1-16:1, 2-18:1) [endoplasmic reticulum membrane] <-> diglyceride (1-16:1, 2-18:1) [Golgi membrane]. diglyceride (1-16:1, 2-18:1) transport, ER membrane-Golgi membrane, no gene assigned.
- diglyceride (1-18:0, 2-18:1) [endoplasmic reticulum membrane] <-> diglyceride (1-18:0, 2-18:1) [Golgi membrane]. diglyceride (1-18:0, 2-18:1) transport, ER membrane-Golgi membrane, no gene assigned.
- diglyceride (1-18:1, 2-18:1) [endoplasmic reticulum membrane] <-> diglyceride (1-18:1, 2-18:1) [Golgi membrane]. diglyceride (1-18:1, 2-18:1) transport, ER membrane-Golgi membrane, no gene assigned.
- phosphatidate (1-16:0, 2-16:1) [endoplasmic reticulum membrane] <-> phosphatidate (1-16:0, 2-16:1) [Golgi membrane]. phosphatidate (1-16:0, 2-16:1) transport, ER membrane-Golgi membrane, no gene assigned.
- phosphatidate (1-16:1, 2-16:1) [endoplasmic reticulum membrane] <-> phosphatidate (1-16:1, 2-16:1) [Golgi membrane]. phosphatidate (1-16:1, 2-16:1) transport, ER membrane-Golgi membrane, no gene assigned.
- phosphatidate (1-18:0, 2-16:1) [endoplasmic reticulum membrane] <-> phosphatidate (1-18:0, 2-16:1) [Golgi membrane]. phosphatidate (1-18:0, 2-16:1) transport, ER membrane-Golgi membrane, no gene assigned.
- phosphatidate (1-18:1, 2-16:1) [endoplasmic reticulum membrane] <-> phosphatidate (1-18:1, 2-16:1) [Golgi membrane]. phosphatidate (1-18:1, 2-16:1) transport, ER membrane-Golgi membrane, no gene assigned.
- phosphatidate (1-16:0, 2-18:1) [endoplasmic reticulum membrane] <-> phosphatidate (1-16:0, 2-18:1) [Golgi membrane]. phosphatidate (1-16:0, 2-18:1) transport, ER membrane-Golgi membrane, no gene assigned.
- phosphatidate (1-16:1, 2-18:1) [endoplasmic reticulum membrane] <-> phosphatidate (1-16:1, 2-18:1) [Golgi membrane]. phosphatidate (1-16:1, 2-18:1) transport, ER membrane-Golgi membrane, no gene assigned.
- phosphatidate (1-18:0, 2-18:1) [endoplasmic reticulum membrane] <-> phosphatidate (1-18:0, 2-18:1) [Golgi membrane]. phosphatidate (1-18:0, 2-18:1) transport, ER membrane-Golgi membrane, no gene assigned.
- phosphatidate (1-18:1, 2-18:1) [endoplasmic reticulum membrane] <-> phosphatidate (1-18:1, 2-18:1) [Golgi membrane]. phosphatidate (1-18:1, 2-18:1) transport, ER membrane-Golgi membrane, no gene assigned.
- 1-phosphatidyl-1D-myo-inositol (1-16:0, 2-16:1) [endoplasmic reticulum membrane] <-> 1-phosphatidyl-1D-myo-inositol (1-16:0, 2-16:1) [Golgi membrane]. 1-phosphatidyl-1D-myo-inositol (1-16:0, 2-16:1) transport, ER membrane-Golgi membrane, no gene assigned.
- 1-phosphatidyl-1D-myo-inositol (1-16:1, 2-16:1) [endoplasmic reticulum membrane] <-> 1-phosphatidyl-1D-myo-inositol (1-16:1, 2-16:1) [Golgi membrane]. 1-phosphatidyl-1D-myo-inositol (1-16:1, 2-16:1) transport, ER membrane-Golgi membrane, no gene assigned.
- 1-phosphatidyl-1D-myo-inositol (1-18:0, 2-16:1) [endoplasmic reticulum membrane] <-> 1-phosphatidyl-1D-myo-inositol (1-18:0, 2-16:1) [Golgi membrane]. 1-phosphatidyl-1D-myo-inositol (1-18:0, 2-16:1) transport, ER membrane-Golgi membrane, no gene assigned.
- 1-phosphatidyl-1D-myo-inositol (1-18:1, 2-16:1) [endoplasmic reticulum membrane] <-> 1-phosphatidyl-1D-myo-inositol (1-18:1, 2-16:1) [Golgi membrane]. 1-phosphatidyl-1D-myo-inositol (1-18:1, 2-16:1) transport, ER membrane-Golgi membrane, no gene assigned.
- 1-phosphatidyl-1D-myo-inositol (1-16:0, 2-18:1) [endoplasmic reticulum membrane] <-> 1-phosphatidyl-1D-myo-inositol (1-16:0, 2-18:1) [Golgi membrane]. 1-phosphatidyl-1D-myo-inositol (1-16:0, 2-18:1) transport, ER membrane-Golgi membrane, no gene assigned.
- 1-phosphatidyl-1D-myo-inositol (1-16:1, 2-18:1) [endoplasmic reticulum membrane] <-> 1-phosphatidyl-1D-myo-inositol (1-16:1, 2-18:1) [Golgi membrane]. 1-phosphatidyl-1D-myo-inositol (1-16:1, 2-18:1) transport, ER membrane-Golgi membrane, no gene assigned.
- 1-phosphatidyl-1D-myo-inositol (1-18:0, 2-18:1) [endoplasmic reticulum membrane] <-> 1-phosphatidyl-1D-myo-inositol (1-18:0, 2-18:1) [Golgi membrane]. 1-phosphatidyl-1D-myo-inositol (1-18:0, 2-18:1) transport, ER membrane-Golgi membrane, no gene assigned.
- 1-phosphatidyl-1D-myo-inositol (1-18:1, 2-18:1) [endoplasmic reticulum membrane] <-> 1-phosphatidyl-1D-myo-inositol (1-18:1, 2-18:1) [Golgi membrane]. 1-phosphatidyl-1D-myo-inositol (1-18:1, 2-18:1) transport, ER membrane-Golgi membrane, no gene assigned.
- phosphatidyl-L-serine (1-16:0, 2-16:1) [endoplasmic reticulum membrane] <-> phosphatidyl-L-serine (1-16:0, 2-16:1) [Golgi membrane]. phosphatidyl-L-serine (1-16:0, 2-16:1) transport, ER membrane-Golgi membrane, encoded by NEO1 or DNF3.
- phosphatidyl-L-serine (1-16:1, 2-16:1) [endoplasmic reticulum membrane] <-> phosphatidyl-L-serine (1-16:1, 2-16:1) [Golgi membrane]. phosphatidyl-L-serine (1-16:1, 2-16:1) transport, ER membrane-Golgi membrane, encoded by NEO1 or DNF3.
- phosphatidyl-L-serine (1-18:0, 2-16:1) [endoplasmic reticulum membrane] <-> phosphatidyl-L-serine (1-18:0, 2-16:1) [Golgi membrane]. phosphatidyl-L-serine (1-18:0, 2-16:1) transport, ER membrane-Golgi membrane, encoded by NEO1 or DNF3.
- phosphatidyl-L-serine (1-18:1, 2-16:1) [endoplasmic reticulum membrane] <-> phosphatidyl-L-serine (1-18:1, 2-16:1) [Golgi membrane]. phosphatidyl-L-serine (1-18:1, 2-16:1) transport, ER membrane-Golgi membrane, encoded by NEO1 or DNF3.
- phosphatidyl-L-serine (1-16:0, 2-18:1) [endoplasmic reticulum membrane] <-> phosphatidyl-L-serine (1-16:0, 2-18:1) [Golgi membrane]. phosphatidyl-L-serine (1-16:0, 2-18:1) transport, ER membrane-Golgi membrane, encoded by NEO1 or DNF3.
- phosphatidyl-L-serine (1-16:1, 2-18:1) [endoplasmic reticulum membrane] <-> phosphatidyl-L-serine (1-16:1, 2-18:1) [Golgi membrane]. phosphatidyl-L-serine (1-16:1, 2-18:1) transport, ER membrane-Golgi membrane, encoded by NEO1 or DNF3.
- phosphatidyl-L-serine (1-18:0, 2-18:1) [endoplasmic reticulum membrane] <-> phosphatidyl-L-serine (1-18:0, 2-18:1) [Golgi membrane]. phosphatidyl-L-serine (1-18:0, 2-18:1) transport, ER membrane-Golgi membrane, encoded by NEO1 or DNF3.
- phosphatidyl-L-serine (1-18:1, 2-18:1) [endoplasmic reticulum membrane] <-> phosphatidyl-L-serine (1-18:1, 2-18:1) [Golgi membrane]. phosphatidyl-L-serine (1-18:1, 2-18:1) transport, ER membrane-Golgi membrane, encoded by NEO1 or DNF3.
- phosphatidylethanolamine (1-16:0, 2-16:1) [Golgi membrane] <-> phosphatidylethanolamine (1-16:0, 2-16:1) [endoplasmic reticulum membrane]. phosphatidylethanolamine (1-16:0, 2-16:1) transport, Golgi membrane-ER membrane, encoded by DRS2.
- phosphatidylethanolamine (1-16:1, 2-16:1) [Golgi membrane] <-> phosphatidylethanolamine (1-16:1, 2-16:1) [endoplasmic reticulum membrane]. phosphatidylethanolamine (1-16:1, 2-16:1) transport, Golgi membrane-ER membrane, encoded by DRS2.
- phosphatidylethanolamine (1-18:0, 2-16:1) [Golgi membrane] <-> phosphatidylethanolamine (1-18:0, 2-16:1) [endoplasmic reticulum membrane]. phosphatidylethanolamine (1-18:0, 2-16:1) transport, Golgi membrane-ER membrane, encoded by DRS2.
- phosphatidylethanolamine (1-18:1, 2-16:1) [Golgi membrane] <-> phosphatidylethanolamine (1-18:1, 2-16:1) [endoplasmic reticulum membrane]. phosphatidylethanolamine (1-18:1, 2-16:1) transport, Golgi membrane-ER membrane, encoded by DRS2.
- phosphatidylethanolamine (1-16:0, 2-18:1) [Golgi membrane] <-> phosphatidylethanolamine (1-16:0, 2-18:1) [endoplasmic reticulum membrane]. phosphatidylethanolamine (1-16:0, 2-18:1) transport, Golgi membrane-ER membrane, encoded by DRS2.
- phosphatidylethanolamine (1-16:1, 2-18:1) [Golgi membrane] <-> phosphatidylethanolamine (1-16:1, 2-18:1) [endoplasmic reticulum membrane]. phosphatidylethanolamine (1-16:1, 2-18:1) transport, Golgi membrane-ER membrane, encoded by DRS2.
- phosphatidylethanolamine (1-18:0, 2-18:1) [Golgi membrane] <-> phosphatidylethanolamine (1-18:0, 2-18:1) [endoplasmic reticulum membrane]. phosphatidylethanolamine (1-18:0, 2-18:1) transport, Golgi membrane-ER membrane, encoded by DRS2.
- phosphatidylethanolamine (1-18:1, 2-18:1) [Golgi membrane] <-> phosphatidylethanolamine (1-18:1, 2-18:1) [endoplasmic reticulum membrane]. phosphatidylethanolamine (1-18:1, 2-18:1) transport, Golgi membrane-ER membrane, encoded by DRS2.

Genes: NEO1, DNF3, DRS2

Subsystem: Transport [erm, gm]